Lactobacillus reuteri strain 117w (Tjmoutinho/Lactobacillus): Purine metabolism
Organism: Limosilactobacillus reuteri
58 reactions and 45 genes.
The model file names no subsystems; reactions are grouped by the subsystem or pathway that their identifiers have in BiGG, VMH, KEGG or MetaCyc, so a group may be only a fragment of its pathway.

1. ATP phosphohydrolase (protein-secreting), EC 3.6.1.15, 3.6.1.3, 3.6.1.5
   H2O + ATP => ADP + Phosphate + H+  (cytosol)
   Genes: 1598_._323_._peg_._181 or 1598_._323_._peg_._2280

2. guanosine-3',5'-bis(diphosphate) 3'-diphosphohydrolase, EC 3.1.7.2
   H2O + Guanosine 3',5'-bis(diphosphate) => PPi + GDP  (cytosol)
   Genes: 1598_._323_._peg_._1018

3. ATP:AMP phosphotransferase, EC 2.7.4.3
   ATP + AMP + H+ <=> 2 ADP  (cytosol)
   Genes: 1598_._323_._peg_._1446

4. 2'-Deoxyguanosine 5'-triphosphate:oxydized-thioredoxin 2'-oxidoreductase, EC 1.17.4.2
   GTP + trdrd => H2O + dGTP + trdox  (cytosol)
   Genes: 1598_._323_._peg_._437

5. ATP:dGDP phosphotransferase, EC 2.7.4.6
   ATP + dGDP <=> ADP + dGTP  (cytosol)
   Genes: 1598_._323_._peg_._2279

6. 5-phosphoribosylamine:diphosphate phospho-alpha-D-ribosyltransferase (glutamate-amidating), EC 2.4.2.14
   H2O + L-Glutamine + PRPP => PPi + L-Glutamate + H+ + 5-Phosphoribosylamine  (cytosol)
   Genes: 1598_._323_._peg_._217

7. 5-Phospho-D-ribosylamine:glycine ligase (ADP-forming), EC 6.3.4.13
   ATP + Glycine + 5-Phosphoribosylamine => ADP + Phosphate + H+ + GAR  (cytosol)
   Genes: 1598_._323_._peg_._213

8. 10-Formyltetrahydrofolate:5'-phosphoribosylglycinamide formyltransferase, EC 2.1.2.2
   10-Formyltetrahydrofolate + GAR <=> H+ + Tetrahydrofolate + N-Formyl-GAR  (cytosol)
   Genes: 1598_._323_._peg_._215 or 1598_._323_._peg_._215

9. 10-Formyltetrahydrofolate:5'-phosphoribosyl-5-amino-4-imidazolecarboxamide formyltransferase, EC 2.1.2.3
   10-Formyltetrahydrofolate + AICAR <=> Tetrahydrofolate + FAICAR  (cytosol)
   Genes: 1598_._323_._peg_._214 and 1598_._323_._peg_._214

10. IMP 1,2-hydrolase (decyclizing), EC 2.1.2.3, 3.5.4.10
   H2O + IMP <=> FAICAR  (cytosol)
   Genes: 1598_._323_._peg_._214 and 1598_._323_._peg_._214

11. 5'-Phosphoribosylformylglycinamide:L-glutamine amido-ligase (ADP-forming), EC 6.3.5.3
   H2O + ATP + L-Glutamine + N-Formyl-GAR => ADP + Phosphate + L-Glutamate + H+ + 5'-Phosphoribosylformylglycinamidine  (cytosol)
   Genes: 1598_._323_._peg_._218 and 1598_._323_._peg_._219 and 1598_._323_._peg_._220

12. 2-(Formamido)-N1-(5-phosphoribosyl)acetamidine cyclo-ligase (ADP-forming), EC 6.3.3.1
   ATP + 5'-Phosphoribosylformylglycinamidine <=> ADP + Phosphate + H+ + AIR  (cytosol)
   Genes: 1598_._323_._peg_._216 or 1598_._323_._peg_._216

13. ATP:GDP phosphotransferase, EC 2.7.4.6
   ATP + GDP <=> ADP + GTP  (cytosol)
   Genes: 1598_._323_._peg_._2279

14. Adenosine 5'-monophosphate phosphohydrolase, EC 3.1.3.5
   H2O + AMP => Phosphate + Adenosine  (cytosol)
   Genes: 1598_._323_._peg_._1422

15. Adenosine ribohydrolase, EC 3.2.2.1, 3.2.2.7, 3.2.2.8
   H2O + Adenosine <=> D-Ribose + Adenine  (cytosol)
   Genes: 1598_._323_._peg_._152

16. Xanthosine ribohydrolase, EC 3.2.2.1, 3.2.2.8
   H2O + Xanthosine <=> D-Ribose + XAN  (cytosol)
   Genes: 1598_._323_._peg_._152

17. Inosine ribohydrolase, EC 3.2.2.1, 3.2.2.2, 3.2.2.8
   H2O + Inosine <=> D-Ribose + HYXN  (cytosol)
   Genes: 1598_._323_._peg_._152

18. Guanosine ribohydrolase, EC 3.2.2.1, 3.2.2.8
   H2O + Guanosine <=> D-Ribose + Guanine  (cytosol)
   Genes: 1598_._323_._peg_._152

19. guanosine:phosphate alpha-D-ribosyltransferase, EC 2.4.2.1, 2.4.2.15
   Phosphate + Guanosine <=> Guanine + Ribose 1-phosphate  (cytosol)
   Genes: 1598_._323_._peg_._243

20. GMP:diphosphate 5-phospho-alpha-D-ribosyltransferase, EC 2.4.2.22, 2.4.2.7, 2.4.2.8
   PRPP + Guanine => PPi + H+ + GMP  (cytosol)
   Genes: 1598_._323_._peg_._2216 or 1598_._323_._peg_._769

21. inosine-5'-phosphate:NADP+ oxidoreductase (aminating), EC 1.6.6.8, 1.7.1.7
   NADPH + 2 H+ + GMP => NADP + NH3 + IMP  (cytosol)
   Genes: 1598_._323_._peg_._920

22. IMP:L-aspartate ligase (GDP-forming), EC 6.3.4.4
   GTP + L-Aspartate + IMP => Phosphate + GDP + 2 H+ + Adenylosuccinate  (cytosol)
   Genes: 1598_._323_._peg_._919

23. N6-(1,2-dicarboxyethyl)AMP AMP-lyase (fumarate-forming), EC 4.3.2.2
   Adenylosuccinate <=> AMP + Fumarate  (cytosol)
   Genes: 1598_._323_._peg_._222 or 1598_._323_._peg_._222

24. 1-(5'-Phosphoribosyl)-5-amino-4-(N-succinocarboxamide)-imidazole AMP-lyase, EC 4.3.2.2
   SAICAR <=> H+ + Fumarate + AICAR  (cytosol)
   Genes: 1598_._323_._peg_._222 or 1598_._323_._peg_._222

25. Inosine 5'-monophosphate phosphohydrolase, EC 3.1.3.5, 3.1.3.99
   H2O + IMP => Phosphate + Inosine  (cytosol)
   Genes: 1598_._323_._peg_._1422

26. inosine:phosphate alpha-D-ribosyltransferase, EC 2.4.2.1, 2.4.2.15
   Phosphate + Inosine <=> HYXN + Ribose 1-phosphate  (cytosol)
   Genes: 1598_._323_._peg_._243

27. IMP:diphosphate phospho-D-ribosyltransferase, EC 2.4.2.8
   PRPP + HYXN => PPi + H+ + IMP  (cytosol)
   Genes: 1598_._323_._peg_._2216 or 1598_._323_._peg_._769

28. IMP:NAD+ oxidoreductase, EC 1.1.1.205
   H2O + NAD + IMP <=> NADH + H+ + XMP  (cytosol)
   Genes: 1598_._323_._peg_._241

29. Xanthosine 5'-phosphate phosphohydrolase, EC 3.1.3.5
   H2O + XMP => Phosphate + Xanthosine  (cytosol)
   Genes: 1598_._323_._peg_._1422

30. Xanthosine:orthophosphate ribosyltransferase, EC 2.4.2.-, 2.4.2.1
   Phosphate + Xanthosine <=> XAN + Ribose 1-phosphate  (cytosol)
   Genes: 1598_._323_._peg_._243

31. XMP:pyrophosphate phosphoribosyltransferase, EC 2.4.2.22, 2.4.2.8
   PRPP + XAN => PPi + H+ + XMP  (cytosol)
   Genes: (1598_._323_._peg_._2216 or 1598_._323_._peg_._769) or 1598_._323_._peg_._1369

32. Adenosine:phosphate alpha-D-ribosyltransferase, EC 2.4.2.1
   Phosphate + Adenosine <=> Adenine + Ribose 1-phosphate  (cytosol)
   Genes: 1598_._323_._peg_._243

33. AMP:diphosphate phospho-D-ribosyltransferase, EC 2.4.2.7, 2.4.2.8
   PRPP + Adenine => PPi + AMP + H+  (cytosol)
   Genes: 1598_._323_._peg_._1643

34. Deoxyadenosine:orthophosphate ribosyltransferase, EC 2.4.2.1
   Phosphate + Deoxyadenosine <=> Adenine + deoxyribose-1-phosphate  (cytosol)
   Genes: 1598_._323_._peg_._243

35. Deoxyguanosine:orthophosphate ribosyltransferase, EC 2.4.2.1, 2.4.2.4
   Phosphate + Deoxyguanosine <=> Guanine + deoxyribose-1-phosphate  (cytosol)
   Genes: 1598_._323_._peg_._243

36. Deoxyinosine:orthophosphate ribosyltransferase, EC 2.4.2.1, 2.4.2.4
   Phosphate + Deoxyinosine <=> HYXN + deoxyribose-1-phosphate  (cytosol)
   Genes: 1598_._323_._peg_._243

37. urate-3-ribonucleoside:phosphate D-ribosyltransferase, EC 2.4.2.16
   Phosphate + Urate-3-ribonucleoside <=> Urate + Ribose 1-phosphate  (cytosol)
   Genes: 1598_._323_._peg_._244

38. Guanosine 5'-monophosphate phosphohydrolase, EC 3.1.3.5
   H2O + GMP => Phosphate + Guanosine  (cytosol)
   Genes: 1598_._323_._peg_._1422

39. ATP:GMP phosphotransferase, EC 2.7.4.8
   ATP + H+ + GMP <=> ADP + GDP  (cytosol)
   Genes: (1598_._323_._peg_._168 or 1598_._323_._peg_._2003) or (1598_._323_._peg_._168 or 1598_._323_._peg_._2003)

40. ATP:adenosine 5'-phosphotransferase, EC 2.7.1.20, 2.7.1.74
   ATP + Adenosine <=> ADP + AMP + H+  (cytosol)
   Genes: 1598_._323_._peg_._1046

41. 1-(5-Phosphoribosyl)-5-amino-4-carboxyimidazole:L-aspartate ligase (ADP-forming), EC 6.3.2.6
   ATP + L-Aspartate + 5'-Phosphoribosyl-4-carboxy-5-aminoimidazole => ADP + Phosphate + H+ + SAICAR  (cytosol)
   Genes: 1598_._323_._peg_._221 or 1598_._323_._peg_._216

42. ATP:IDP phosphotransferase, EC 2.7.4.6
   ATP + IDP <=> ADP + ITP  (cytosol)
   Genes: 1598_._323_._peg_._2279

43. ADPribose ribophosphohydrolase, EC 3.6.1.-, 3.6.1.13, 3.6.1.21
   H2O + ADPribose => AMP + 2 H+ + ribose-5-phosphate  (cytosol)
   Genes: 1598_._323_._peg_._1301 or 1598_._323_._peg_._1584

44. 2'-Deoxyadenosine 5'-diphosphate:oxidized-thioredoxin 2'-oxidoreductase, EC 1.17.4.1
   ADP + trdrd => H2O + dADP + trdox  (cytosol)
   Genes: 1598_._323_._peg_._142 and 1598_._323_._peg_._785 and 1598_._323_._peg_._786

45. ATP:dAMP phosphotransferase, EC 2.7.4.11, 2.7.4.3
   ATP + H+ + dAMP <=> ADP + dADP  (cytosol)
   Genes: 1598_._323_._peg_._1446

46. ATP:dADP phosphotransferase, EC 2.7.4.6
   ATP + dADP <=> ADP + dATP  (cytosol)
   Genes: 1598_._323_._peg_._2279

47. ATP:GTP 3'-diphosphotransferase, EC 2.7.6.5
   ATP + GTP <=> AMP + 2 H+ + Guanosine 5'-triphosphate,3'-diphosphate  (cytosol)
   Genes: 1598_._323_._peg_._1018 or 1598_._323_._peg_._1727

48. Urea amidohydrolase, EC 3.5.1.5
   H2O + 2 H+ + Urea => CO2 + 2 NH3  (cytosol)
   Genes: (1598_._323_._peg_._1905 and 1598_._323_._peg_._1906 and 1598_._323_._peg_._1907) or (1598_._323_._peg_._1902 and 1598_._323_._peg_._1903)

49. 2'-Deoxyguanosine 5'-diphosphate:oxidized-thioredoxin 2'-oxidoreductase, EC 1.17.4.1
   GDP + trdrd => H2O + dGDP + trdox  (cytosol)
   Genes: 1598_._323_._peg_._142 and 1598_._323_._peg_._785 and 1598_._323_._peg_._786

50. ATP:(d)GMP phosphotransferase, EC 2.7.4.12, 2.7.4.8
   ATP + H+ + dGMP <=> ADP + dGDP  (cytosol)
   Genes: (1598_._323_._peg_._168 or 1598_._323_._peg_._2003) or (1598_._323_._peg_._168 or 1598_._323_._peg_._2003)

51. ATP:carbamate phosphotransferase, EC 2.7.2.2
   ATP + CO2 + NH3 <=> ADP + 2 H+ + Carbamoylphosphate  (cytosol)
   Genes: 1598_._323_._peg_._1817

52. 5-Hydroxyisourate amidohydrolase, EC 3.5.2.17
   H2O + 5-Hydroxyisourate => H+ + 5-Hydroxy-2-oxo-4-ureido-2,5-dihydro-1H-imidazole-5-carboxylate  (cytosol)
   Genes: 1598_._323_._peg_._234

53. rxn04457
   5-Hydroxy-2-oxo-4-ureido-2,5-dihydro-1H-imidazole-5-carboxylate => CO2 + (R)-Allantoin  (cytosol)

54. 2'-Deoxyadenosine 5'-triphosphate:oxydized-thioredoxin 2'-oxidoreductase, EC 1.17.4.2
   ATP + trdrd => H2O + dATP + trdox  (cytosol)
   Genes: 1598_._323_._peg_._437

55. 2'-Deoxyguanosine 5'-monophosphate phosphohydrolase, EC 3.1.3.5
   H2O + dGMP => Phosphate + Deoxyguanosine  (cytosol)
   Genes: 1598_._323_._peg_._1422

56. ATP:deoxyguanosine 5'-phosphotransferase, EC 2.7.1.113
   ATP + Deoxyguanosine <=> ADP + H+ + dGMP  (cytosol)
   Genes: ((1598_._323_._peg_._471 or 1598_._323_._peg_._57) and (1598_._323_._peg_._471 or 1598_._323_._peg_._57)) or (1598_._323_._peg_._471 or 1598_._323_._peg_._57)

57. ATP:deoxyadenosine 5'-phosphotransferase, EC 2.7.1.76
   ATP + Deoxyadenosine <=> ADP + H+ + dAMP  (cytosol)
   Genes: (1598_._323_._peg_._471 or 1598_._323_._peg_._57) and (1598_._323_._peg_._471 or 1598_._323_._peg_._57)

58. 2'-Deoxyadenosine 5'-monophosphate phosphohydrolase, EC 3.1.3.5
   H2O + dAMP => Phosphate + Deoxyadenosine  (cytosol)
   Genes: 1598_._323_._peg_._1422